One subsystem of constrainedNodule (diCenzo-Lab/011_2023_Soybean_FBA), a genome-scale metabolic model of an organism or community that the file does not name: 8 reactions and 4 genes.
The model file names no subsystems; reactions are grouped by the subsystem or pathway that their identifiers have in BiGG, VMH, KEGG or MetaCyc, so a group may be only a fragment of its pathway.

- Bacteroid_g3p + Bacteroid_pyr → Bacteroid_co2 + Bacteroid_dxyl5p in the cytosol. Bacteroid_DXPS, encoded by Bacteroid_bll2651.
- Bacteroid_3a2opp + Bacteroid_dxyl5p → 2 Bacteroid_h2o + 2 Bacteroid_h + Bacteroid_pdx5p + Bacteroid_pi in the cytosol. Bacteroid_PDX5PS, encoded by Bacteroid_bll5064.
- Bacteroid_e4p + Bacteroid_h2o + Bacteroid_nad ⇌ Bacteroid_4per + 2 Bacteroid_h + Bacteroid_nadh in the cytosol. Bacteroid_E4PD, no gene assigned.
- Bacteroid_4per + Bacteroid_nad ⇌ Bacteroid_h + Bacteroid_nadh + Bacteroid_ohpb in the cytosol. Bacteroid_PERD, no gene assigned.
- Bacteroid_aopob + Bacteroid_h → Bacteroid_3a2opp + Bacteroid_co2 in the cytosol. Bacteroid_APOBDC, no gene assigned.
- Bacteroid_akg + Bacteroid_phthr ⇌ Bacteroid_glu__L + Bacteroid_ohpb in the cytosol. Bacteroid_OHPBAT, encoded by Bacteroid_bll7402.
- Bacteroid_h2o + Bacteroid_pdx5p → Bacteroid_pi + Bacteroid_pydxn in the cytosol. Bacteroid_PDXPP, no gene assigned.
- Bacteroid_nad + Bacteroid_phthr → Bacteroid_aopob + Bacteroid_nadh in the cytosol. Bacteroid_THPDH, encoded by Bacteroid_blr4374.

Subsystem: bja00750